One subsystem of SGB_021 (petemeng/metagenomics-best-practices), a genome-scale metabolic model of an organism or community that the file does not name: 14 reactions and 5 genes.

- H2O + Adenosine => Adenine + D-Ribose in the cytosol. Adenosine ribohydrolase (EC 3.2.2.1), encoded by SGB_021__k141_11041_24 or SGB_021__k141_21113_4 or SGB_021__k141_41855_4 or SGB_021__k141_46752_21. KEGG R01245; MetaNetX MNXR95459.
- H2O + Xanthosine <=> D-Ribose + XAN in the cytosol. Xanthosine ribohydrolase (EC 3.2.2.1), encoded by SGB_021__k141_11041_24 or SGB_021__k141_21113_4 or SGB_021__k141_41855_4 or SGB_021__k141_46752_21. KEGG R02143; MetaNetX MNXR105245.
- H2O + Nebularine <=> D-Ribose + Purine in the cytosol. N-D-ribosylpurine ribohydrolase (EC 3.2.2.1), encoded by SGB_021__k141_11041_24 or SGB_021__k141_21113_4 or SGB_021__k141_41855_4 or SGB_021__k141_46752_21. KEGG R02341; MetaNetX MNXR107451.
- H2O + Nebularine <=> Purine + beta-D-Ribofuranose in the cytosol. N-D-ribosylpurine ribohydrolase (EC 3.2.2.1), encoded by SGB_021__k141_11041_24 or SGB_021__k141_21113_4 or SGB_021__k141_41855_4 or SGB_021__k141_46752_21.
- H2O + Adenosine <=> Adenine + beta-D-Ribofuranose in the cytosol. Adenosine ribohydrolase (EC 3.2.2.1), encoded by SGB_021__k141_11041_24 or SGB_021__k141_21113_4 or SGB_021__k141_41855_4 or SGB_021__k141_46752_21.
- PRPP + Adenine => PPi + H+ + AMP in the cytosol. AMP:diphosphate phospho-D-ribosyltransferase (EC 2.4.2.7), encoded by SGB_021__k141_23771_3. KEGG R00190; MetaNetX MNXR95482.
- H2O + Guanosine <=> Guanine + beta-D-Ribofuranose in the cytosol. Guanosine ribohydrolase (EC 3.2.2.1), encoded by SGB_021__k141_11041_24 or SGB_021__k141_21113_4 or SGB_021__k141_41855_4 or SGB_021__k141_46752_21.
- PRPP + Guanine => PPi + H+ + GMP in the cytosol. GMP:diphosphate 5-phospho-alpha-D-ribosyltransferase (EC 2.4.2.7), encoded by SGB_021__k141_23771_3. KEGG R01229; MetaNetX MNXR100409.
- H2O + Inosine <=> HYXN + beta-D-Ribofuranose in the cytosol. Inosine ribohydrolase (EC 3.2.2.1), encoded by SGB_021__k141_11041_24 or SGB_021__k141_21113_4 or SGB_021__k141_41855_4 or SGB_021__k141_46752_21.
- H2O + Xanthosine <=> XAN + beta-D-Ribofuranose in the cytosol. Xanthosine ribohydrolase (EC 3.2.2.1), encoded by SGB_021__k141_11041_24 or SGB_021__k141_21113_4 or SGB_021__k141_41855_4 or SGB_021__k141_46752_21.
- H2O + N-Ribosylnicotinamide => H+ + D-Ribose + Nicotinamide in the cytosol. N-Ribosylnicotinamide ribohydrolase (EC 3.2.2.1), encoded by SGB_021__k141_11041_24 or SGB_021__k141_21113_4 or SGB_021__k141_41855_4 or SGB_021__k141_46752_21. KEGG R01273; MetaNetX MNXR106899.
- H2O + Guanosine => D-Ribose + Guanine in the cytosol. Guanosine ribohydrolase (EC 3.2.2.1), encoded by SGB_021__k141_11041_24 or SGB_021__k141_21113_4 or SGB_021__k141_41855_4 or SGB_021__k141_46752_21. KEGG R01677; MetaNetX MNXR100392.
- H2O + Inosine => D-Ribose + HYXN in the cytosol. Inosine ribohydrolase (EC 3.2.2.1), encoded by SGB_021__k141_11041_24 or SGB_021__k141_21113_4 or SGB_021__k141_41855_4 or SGB_021__k141_46752_21. KEGG R01770; MetaNetX MNXR100844.
- H2O + N-Ribosylnicotinamide => H+ + Nicotinamide + beta-D-Ribofuranose in the cytosol. N-ribosylnicotinamide ribohydrolase (EC 3.2.2.1), encoded by SGB_021__k141_11041_24 or SGB_021__k141_21113_4 or SGB_021__k141_41855_4 or SGB_021__k141_46752_21.

Subsystem: guanine and guanosine salvage II